# De Novo Triacylglycerol Biosynthesis TG(20:1(11Z)/18:1(9Z)/22:4(7Z,10Z,13Z,16Z)) (SMP0022733, PW023608)

Organism: Homo sapiens
Category: Metabolic

## Reactions
1. NADH + Dihydroxyacetone phosphate + Hydrogen Ion => NAD + Glycerol 3-phosphate; catalysed by Glycerol-3-phosphate dehydrogenase [NAD(+)], cytoplasmic (GPD1)
2. Gondoyl-CoA + Glycerol 3-phosphate => Coenzyme A + LPA(20:1(11Z)/0:0); catalysed by Glycerol-3-phosphate acyltransferase 1, mitochondrial (GPAM)
3. LPA(20:1(11Z)/0:0) + Oleoyl-CoA => Coenzyme A + PA(20:1(11Z)/18:1(9Z)); catalysed by 1-acyl-sn-glycerol-3-phosphate acyltransferase alpha (AGPAT1)
4. Water + PA(20:1(11Z)/18:1(9Z)) => DG(20:1(11Z)/18:1(9Z)/0:0) + Phosphate; catalysed by Phosphatidate phosphatase LPIN1 (LPIN1)
5. DG(20:1(11Z)/18:1(9Z)/0:0) + Adrenoyl-CoA => Coenzyme A + TG(20:1(11Z)/18:1(9Z)/22:4(7Z,10Z,13Z,16Z)); catalysed by Diacylglycerol O-acyltransferase 1 (DGAT1)

## Linked pathways
Glycolysis via Dihydroxyacetone phosphate

## Proteins
Glycerol-3-phosphate acyltransferase 1, mitochondrial (GPAM, Q9HCL2); Glycerol-3-phosphate dehydrogenase [NAD(+)], cytoplasmic (GPD1, P21695); 1-acyl-sn-glycerol-3-phosphate acyltransferase alpha (AGPAT1, Q99943); Diacylglycerol O-acyltransferase 1 (DGAT1, O75907); Phosphatidate phosphatase LPIN1 (LPIN1, Q14693)

## Metabolites
Adrenoyl-CoA; Coenzyme A; DG(20:1(11Z)/18:1(9Z)/0:0); Dihydroxyacetone phosphate; Glycerol 3-phosphate; Gondoyl-CoA; Hydrogen Ion; LPA(20:1(11Z)/0:0); NAD; NADH; Oleoyl-CoA; PA(20:1(11Z)/18:1(9Z)); Phosphate; TG(20:1(11Z)/18:1(9Z)/22:4(7Z,10Z,13Z,16Z)); Water

## Summary
A triglyceride (TG, triacylglycerol, TAG, or triacylglyceride) is an ester derived from glycerol and three fatty acids. Triglycerides are the main constituents of body fat in humans and other animals, as well as vegetable fat. They are also present in the blood to enable the bidirectional transference of adipose fat and blood glucose from the liver, and are a major component of human skin oils. (Wikipedia) De novo biosynthesis of triglycerides is also known as the phosphatidic acid pathway, and it is mainly associated with the liver and adipose tissue. All membrane-localized enzymes are coloured dark green in the image. First, dihydroxyacetone phosphate (or glycerone phosphate) from glycolysis is used by the cytosolic enzyme glycerol-3-phosphate dehydrogenase [NAD(+)] to synthesize sn-glycerol 3-phosphate. Second, the mitochondrial outer membrane enzyme glycerol-3-phosphate acyltransferase esterifies an acyl-group to the sn-1 position of sn-glycerol 3-phosphate to form 1-acyl-sn-glycerol 3-phosphate (lysophosphatidic acid or LPA). The next three steps are localized to the endoplasmic reticulum membrane. The enzyme 1-acyl-sn-glycerol-3-phosphate acyltransferase converts LPA into phosphatidic acid (1,2-diacyl-sn-glycerol 3-phosphate) by esterifying an acyl-group to the sn-2 position of the glycerol backbone. Next, magnesium-dependent phosphatidate phosphatase catalyzes the conversion of phosphatidic acid into diacylglycerol. Last, the enzyme diacylglycerol O-acyltransferase synthesizes triacylglycerol from diacylglycerol and a fatty acyl-CoA.

## References
PMID 18238778, PMID 21873652, PMID 16214399, PMID 8944226, PMID 24549054, PMID 7772607, PMID 14702039, PMID 17974005